Gut microbiome atlas model msp_0573: Nitrotoluene degradation
Organism: Eggerthella lenta (metagenomic species pangenome msp_0573)
3 reactions.
The model file names no subsystems; reactions are grouped by the subsystem or pathway that their identifiers have in BiGG, VMH, KEGG or MetaCyc, so a group may be only a fragment of its pathway.

- 2 NADPH + 2 H+ + Trinitrotoluene => H2O + 2 NADP + 4-Hydroxylamino-2,6-dinitrotoluene in the cytosol. rxn07804 (EC 1.-.-.-), no gene assigned.
- 2 NADH + 2 H+ + Trinitrotoluene => H2O + 2 NAD + 4-Hydroxylamino-2,6-dinitrotoluene in the cytosol. rxn07807 (EC 1.-.-.-), no gene assigned.
- 2 NADH + 2 H+ + Trinitrotoluene <=> H2O + 2 NAD + 2-Hydroxylamino-4,6-dinitrotoluene in the cytosol. rxn07832 (EC 1.-.-.-), no gene assigned.